PlantCoreMetabolism v1.3.0 (NAMlab/PlantEd): prolinebiosynthesisI, prolinebiosynthesisIII, prolinebiosynthesisII(fromarginine), argininedegradationVI(arginase2pathway)
Organism: an organism or community that the file does not name
3 reactions.

1. PYRROLINECARBREDUCT-RXN:Pyrroline-5-carboxylate reductase (PYRROLINECARBREDUCT_RXN_NADP_c_root), EC 1.5.1.2
   PROTON + NADPH + L-DELTA1-PYRROLINE-5-CARBOXYLATE_c -> NADP + PRO  (cytoplasm)

2. PYRROLINECARBREDUCT-RXN:Pyrroline-5-carboxylate reductase (PYRROLINECARBREDUCT_RXN_NADP_c_stem), EC 1.5.1.2
   L-DELTA1-PYRROLINE-5-CARBOXYLATE_c + PROTON + NADPH -> NADP + PRO  (cytoplasm)

3. PYRROLINECARBREDUCT-RXN:Pyrroline-5-carboxylate reductase (PYRROLINECARBREDUCT_RXN_NADP_c_leaf), EC 1.5.1.2
   L-DELTA1-PYRROLINE-5-CARBOXYLATE_c + PROTON + NADPH -> NADP + PRO  (cytoplasm)